Squalene and cholesterol synthesis in Bacillus mycoides AH621
Subsystem of AGORA2 Bacillus mycoides AH621, a genome-scale metabolic model of Bacillus mycoides AH621, version 2.01. It holds 4 reactions and 8 genes.

1. Diphosphomevalonate Decarboxylase, Cytosol (DPMVDc)
   (R)-5-Diphosphomevalonate + ATP => ADP + CO2 + Isopentenyl diphosphate + phosphate  (cytosol)
   Genes: WP_002011155.1
   MetaNetX MNXR68753

2. Isopentenyl-Diphosphate D-Isomerase (IPDDI), EC 5.3.3.2
   Isopentenyl diphosphate <=> Dimethylallyl diphosphate  (cytosol)
   Genes: BCERE0007_RS07150
   Rhea 23287; KEGG R01123; MetaNetX MNXR100796

3. (2E,6E)-farnesyl-diphosphate diphosphate-lyase(alpha-farnesene-forming) (FDPDPL)
   Farnesyl diphosphate <=> alpha-Farnesene + Diphosphate  (cytosol)
   Genes: BCERE0007_RS13105 or BCERE0007_RS07240 or WP_002011824.1 or WP_002013434.1

4. Mevalonate Kinase (ATP) Cytosol (MEVK1c)
   ATP + (R)-mevalonate => (R)-5-phosphonatomevalonate(3-) + ADP + H+  (cytosol)
   Genes: WP_002166348.1 or BCERE0007_RS03585
   MetaNetX MNXR3507

Genes: WP_002011155.1, BCERE0007_RS13105, BCERE0007_RS07240, WP_002011824.1, WP_002013434.1, BCERE0007_RS07150, WP_002166348.1, BCERE0007_RS03585